bin39.mdl (vicru93/Community-scale-metabolic-modelling-in-AD): Glycolysis / Gluconeogenesis
Organism: an organism or community that the file does not name
17 reactions and 48 genes.
The model file names no subsystems; reactions are grouped by the subsystem or pathway that their identifiers have in BiGG, VMH, KEGG or MetaCyc, so a group may be only a fragment of its pathway.

1. D-Glyceraldehyde-3-phosphate:NAD+ oxidoreductase(phosphorylating) (rxn00781_c0), EC 1.2.1.12, 1.2.1.59
   NAD + Phosphate + Glyceraldehyde3-phosphate <=> NADH + H+ + 1,3-Bisphospho-D-glycerate  (cytosol)
   Genes: bin39.fa_assembly.RAST.CDS.615 and bin39.fa_assembly.RAST.CDS.1092_mRNA and bin39.fa_assembly.RAST.CDS.615_mRNA and bin39.fa_assembly.RAST.CDS.1092 and bin39.fa_assembly.RAST.CDS.3030 and bin39.fa_assembly.RAST.CDS.3030_mRNA
   Rhea 10303; KEGG R01061; MetaNetX MNXR100040

2. ATP:3-phospho-D-glycerate 1-phosphotransferase (rxn01100_c0), EC 2.7.2.3
   ATP + 3-Phosphoglycerate <=> ADP + 1,3-Bisphospho-D-glycerate  (cytosol)
   Genes: bin39.fa_assembly.RAST.CDS.614 and bin39.fa_assembly.RAST.CDS.614_mRNA
   Rhea 14804; KEGG R01512; MetaNetX MNXR141087, MNXR102538

3. 3-Phospho-D-glyceroyl phosphate phosphohydrolase (rxn01103_c0), EC 3.6.1.7
   H2O + 1,3-Bisphospho-D-glycerate => Phosphate + H+ + 3-Phosphoglycerate  (cytosol)
   Genes: bin39.fa_assembly.RAST.CDS.978
   KEGG R01515; MetaNetX MNXR141892, MNXR95410

4. 2-Phospho-D-glycerate 2,3-phosphomutase (rxn01106_c0), EC 5.4.2.12, 5.4.2.11, 5.4.2.1
   2-Phospho-D-glycerate <=> 3-Phosphoglycerate  (cytosol)
   Genes: bin39.fa_assembly.RAST.CDS.613_mRNA and bin39.fa_assembly.RAST.CDS.613
   Rhea 15904; KEGG R01518; MetaNetX MNXR102547, MNXR133115

5. GTP:oxaloacetate carboxy-lyase (adding GTP;phosphoenolpyruvate-forming) (rxn00305_c0), EC 4.1.1.32
   Oxaloacetate + GTP => CO2 + GDP + Phosphoenolpyruvate  (cytosol)
   Genes: bin39.fa_assembly.RAST.CDS.1060 and bin39.fa_assembly.RAST.CDS.1060_mRNA
   Rhea 10391; KEGG R00431; MetaNetX MNXR102487

6. 2-phospho-D-glycerate hydro-lyase (phosphoenolpyruvate-forming) (rxn00459_c0), EC 4.2.1.11
   2-Phospho-D-glycerate <=> H2O + Phosphoenolpyruvate  (cytosol)
   Genes: bin39.fa_assembly.RAST.CDS.1959_mRNA and bin39.fa_assembly.RAST.CDS.1959
   Rhea 10167; KEGG R00658; MetaNetX MNXR97932

7. (S)-Lactate:NAD+ oxidoreductase (rxn00499_c0), EC 1.1.1.27
   NAD + L-Lactate <=> NADH + Pyruvate + H+  (cytosol)
   Genes: bin39.fa_assembly.RAST.CDS.1715 and bin39.fa_assembly.RAST.CDS.1715_mRNA and bin39.fa_assembly.RAST.CDS.889 and bin39.fa_assembly.RAST.CDS.889_mRNA
   Rhea 23447; KEGG R00703; MetaNetX MNXR101040

8. pyruvate:thiamin diphosphate acetaldehydetransferase (decarboxylating) (rxn00011_c0), EC 4.1.1.1, 2.2.1.6, 1.2.4.1
   Pyruvate + TPP + H+ => CO2 + 2-Hydroxyethyl-ThPP  (cytosol)
   Genes: (bin39.fa_assembly.RAST.CDS.464_mRNA and bin39.fa_assembly.RAST.CDS.464) or (bin39.fa_assembly.RAST.CDS.1317 and bin39.fa_assembly.RAST.CDS.462_mRNA and bin39.fa_assembly.RAST.CDS.1317_mRNA and bin39.fa_assembly.RAST.CDS.462)
   KEGG R00014; MetaNetX MNXR102428

9. pyruvate:ferredoxin 2-oxidoreductase (CoA-acetylating) (rxn13974_c0), EC 1.2.7.-, 1.2.7.1
   CoA + Pyruvate + 2 Oxidizedferredoxin => CO2 + Acetyl-CoA + H+ + 2 Reducedferredoxin  (cytosol)
   Genes: bin39.fa_assembly.RAST.CDS.1849 or bin39.fa_assembly.RAST.CDS.1850 or bin39.fa_assembly.RAST.CDS.1851
   KEGG R01196; MetaNetX MNXR103066

10. glycogen synthase (ADPGlc) (rxn08615_c0), EC 2.4.1.21
   ADPglucose + glycogen(n-1) <=> ADP + Glycogen  (cytosol)
   Genes: bin39.fa_assembly.RAST.CDS.439_mRNA and bin39.fa_assembly.RAST.CDS.2069 and bin39.fa_assembly.RAST.CDS.439 and bin39.fa_assembly.RAST.CDS.2069_mRNA
   MetaNetX MNXR135832

11. acetyl-CoA:enzyme N6-(dihydrolipoyl)lysine S-acetyltransferase (rxn01871_c0), EC 2.3.1.12
   CoA + S-Acetyldihydrolipoamide => Acetyl-CoA + Dihydrolipoamide  (cytosol)
   Genes: bin39.fa_assembly.RAST.CDS.2003_mRNA and bin39.fa_assembly.RAST.CDS.2003
   KEGG R02569; MetaNetX MNXR107584, MNXR102430

12. Dihydrolipoamide:NAD+ oxidoreductase (rxn01241_c0), EC 1.8.1.4
   NAD + Dihydrolipoamide <=> NADH + H+ + Lipoamide  (cytosol)
   Genes: bin39.fa_assembly.RAST.CDS.534 and bin39.fa_assembly.RAST.CDS.534_mRNA
   Rhea 33062; KEGG R01698; MetaNetX MNXR100066

13. Ethanol:NAD+ oxidoreductase (rxn00543_c0), EC 1.1.1.1, 1.1.1.71
   NAD + Ethanol <=> NADH + H+ + Acetaldehyde  (cytosol)
   Genes: bin39.fa_assembly.RAST.CDS.2509 and bin39.fa_assembly.RAST.CDS.3572_mRNA and bin39.fa_assembly.RAST.CDS.3572 and bin39.fa_assembly.RAST.CDS.2509_mRNA
   Rhea 25293; KEGG R00754; MetaNetX MNXR95725

14. Acetate:CoA ligase (AMP-forming) (rxn00175_c0), EC 6.2.1.1
   ATP + CoA + Acetate => PPi + AMP + Acetyl-CoA + H+  (cytosol)
   Genes: bin39.fa_assembly.RAST.CDS.717 and bin39.fa_assembly.RAST.CDS.683 and bin39.fa_assembly.RAST.CDS.683_mRNA and bin39.fa_assembly.RAST.CDS.717_mRNA
   Rhea 23179; KEGG R00235; MetaNetX MNXR95413

15. D-glucose-6-phosphate aldose-ketose-isomerase (rxn00558_c0), EC 5.3.1.9
   D-glucose-6-phosphate <=> D-fructose-6-phosphate  (cytosol)
   Genes: bin39.fa_assembly.RAST.CDS.2317_mRNA and bin39.fa_assembly.RAST.CDS.2317
   KEGG R00771; MetaNetX MNXR138699

16. D-glucose 1-epimerase (rxn01171_c0), EC 5.1.3.3
   D-Glucose <=> beta-D-Glucose  (cytosol)
   Genes: bin39.fa_assembly.RAST.CDS.2570 and bin39.fa_assembly.RAST.CDS.2570_mRNA
   KEGG R01602; MetaNetX MNXR107082, MNXR134274

17. D-glyceraldehyde-3-phosphate aldose-ketose-isomerase (rxn00747_c0), EC 5.3.1.1
   Glyceraldehyde3-phosphate => Glycerone-phosphate  (cytosol)
   Rhea 18588; KEGG R01015; MetaNetX MNXR104918